Purine synthesis in Enterococcus faecalis 79 3
Subsystem of AGORA2 Enterococcus faecalis 79 3, a genome-scale metabolic model of Enterococcus faecalis 79 3, version 2.01. It holds 11 reactions and 13 genes.

- N6-(1,2-Dicarboxyethyl)-AMP <-> AMP + Fumarate in the cytosol. adenylsuccinate lyase (EC 4.3.2.2), encoded by WM7_RS17155.
- (S)-2-[5-Amino-1-(5-phospho-D-ribosyl)imidazole-4-carboxamido]succinate <-> 5-Amino-1-(5-Phospho-D-ribosyl)imidazole-4-carboxamide + Fumarate in the cytosol. adenylosuccinate lyase (EC 4.3.2.2), encoded by WM7_RS17155.
- 10-Formyltetrahydrofolate + 5-Amino-1-(5-Phospho-D-ribosyl)imidazole-4-carboxamide <-> 5-Formamido-1-(5-phospho-D-ribosyl)imidazole-4-carboxamide + 5,6,7,8-Tetrahydrofolate in the cytosol. Phosphoribosylaminoimidazolecarboxamide Formyltransferase (EC 2.1.2.3), encoded by 1169283.3.2127_12.peg.
- Water + IMP <-> 5-Formamido-1-(5-phospho-D-ribosyl)imidazole-4-carboxamide in the cytosol. IMP Cyclohydrolase (EC 2.1.2.3, 3.5.4.10), encoded by 1169283.3.2127_12.peg.
- L-glutamine + Water + 5-Phospho-alpha-D-ribose 1-diphosphate -> L-glutamate + Diphosphate + 5-Phospho-beta-D-ribosylamine in the cytosol. Glutamine Phosphoribosyldiphosphate Amidotransferase (EC 2.4.2.14), encoded by 1169283.3.2130.peg.
- ATP + Glycine + 5-Phospho-beta-D-ribosylamine -> ADP + N1-(5-Phospho-D-ribosyl)glycinamide + proton + hydrogenphosphate in the cytosol. phosphoribosylglycinamide synthetase (EC 6.3.4.13), encoded by 1169283.3.2126.peg.
- 10-Formyltetrahydrofolate + N1-(5-Phospho-D-ribosyl)glycinamide -> N2-Formyl-N1-(5-phospho-D-ribosyl)glycinamide + proton + 5,6,7,8-Tetrahydrofolate in the cytosol. phosphoribosylglycinamide formyltransferase, irreversible (EC 2.1.2.2), encoded by 1169283.3.2128_3.peg.
- ATP + N2-Formyl-N1-(5-phospho-D-ribosyl)glycinamide + L-glutamine + Water -> ADP + 2-(Formamido)-N1-(5-phospho-D-ribosyl)acetamidine + L-glutamate + proton + hydrogenphosphate in the cytosol. Phosphoribosylformylglycinamidine Synthase (EC 6.3.5.3), encoded by 1169283.3.2131_5.peg or 1169283.3.2132_6.peg or 1169283.3.2133_7.peg.
- ATP + 2-(Formamido)-N1-(5-phospho-D-ribosyl)acetamidine -> ADP + 5-amino-1-(5-phospho-D-ribosyl)imidazole + 2 proton + hydrogenphosphate in the cytosol. phosphoribosylaminoimidazole synthase (EC 6.3.3.1), encoded by 1169283.3.2129_8.peg.
- 5-amino-1-(5-phospho-D-ribosyl)imidazole + ATP + Bicarbonate -> 5-amino-1-(5-phospho-D-ribosyl)imidazole-4-carboxylate + ADP + proton + hydrogenphosphate in the cytosol. Phosphoribosylaminoimidazole carboxylase (EC 4.1.1.21), encoded by 1169283.3.2135_9.peg or 1169283.3.2136_22.peg or 1169283.3.2563_9.peg.
- 5-amino-1-(5-phospho-D-ribosyl)imidazole-4-carboxylate + L-aspartate + ATP -> (S)-2-[5-Amino-1-(5-phospho-D-ribosyl)imidazole-4-carboxamido]succinate + ADP + proton + hydrogenphosphate in the cytosol. phosphoribosylaminoimidazolesuccinocarboxamide synthase (EC 6.3.2.6), encoded by 1169283.3.2134_10.peg.

Genes: WM7_RS17155, 1169283.3.2127_12.peg, 1169283.3.2135_9.peg, 1169283.3.2136_22.peg, 1169283.3.2563_9.peg, 1169283.3.2128_3.peg, 1169283.3.2130.peg, 1169283.3.2126.peg, 1169283.3.2129_8.peg, 1169283.3.2134_10.peg, 1169283.3.2131_5.peg, 1169283.3.2132_6.peg, 1169283.3.2133_7.peg